One subsystem of Lactobacillus parabuchneri strain FAM21823 (Tjmoutinho/Lactobacillus), a genome-scale metabolic model of Lentilactobacillus parabuchneri: 9 reactions and 7 genes.
The model file names no subsystems; reactions are grouped by the subsystem or pathway that their identifiers have in BiGG, VMH, KEGG or MetaCyc, so a group may be only a fragment of its pathway.

reaction | equation | compartment | EC | gene rule | PMID
2-amino-4-hydroxy-6-hydroxymethyl-7,8-dihydropteridine-diphosphate:4-aminobenzoate 2-amino-4-hydroxydihydropteridine-6-methenyltransferase | ABEE + 2-Amino-4-hydroxy-6-hydroxymethyl-7-8-dihydropteridinediphosphate → PPi + H+ + Dihydropteroate | cytosol | 2.5.1.15 | 152331_._17_._peg_._2325 or 152331_._17_._peg_._765 | -
2-amino-4-hydroxy-6-hydroxymethyl-7,8-dihydropteridine:4-aminobenzoate 2-amino-4-hydroxydihydropteridine-6-methenyltransferase | ABEE + 6-hydroxymethyl dihydropterin ⇌ H2O + Dihydropteroate | cytosol | 2.5.1.15 | 152331_._17_._peg_._2325 or 152331_._17_._peg_._765 | -
7,8-dihydropteroate:L-glutamate ligase (ADP-forming) | ATP + L-Glutamate + Dihydropteroate → ADP + Phosphate + H+ + Dihydrofolate | cytosol | 6.3.2.12, 6.3.2.17 | (152331_._17_._peg_._2326 or 152331_._17_._peg_._2327 or 152331_._17_._peg_._57) and (152331_._17_._peg_._2326 or 152331_._17_._peg_._2327 or 152331_._17_._peg_._57) | -
chorismate:L-glutamine aminotransferase | L-Glutamine + Chorismate ⇌ L-Glutamate + ADC | cytosol | 2.6.1.85 | 152331_._17_._peg_._1064 | -
Tetrahydrofolate:L-glutamate gamma-ligase (ADP-forming) | ATP + L-Glutamate + Tetrahydrofolate → ADP + Phosphate + H+ + THF-L-glutamate | cytosol | 6.3.2.17 | (152331_._17_._peg_._2326 or 152331_._17_._peg_._2327 or 152331_._17_._peg_._57) and (152331_._17_._peg_._2326 or 152331_._17_._peg_._2327 or 152331_._17_._peg_._57) | -
GTP 8,9-hydrolase | H2O + GTP → Formamidopyrimidine nucleoside triphosphate | cytosol | 3.5.4.16 | 152331_._17_._peg_._2328 | -
formamidopyrimidine nucleoside triphosphate amidohydrolase | H2O + Formamidopyrimidine nucleoside triphosphate ⇌ Formate + H+ + 2,5-Diaminopyrimidine nucleoside triphosphate | cytosol | 3.5.4.16 | 152331_._17_._peg_._2328 | -
2,5-Diaminopyrimidine nucleoside triphosphate mutase | 2,5-Diaminopyrimidine nucleoside triphosphate ⇌ 2,5-Diamino-6-(5'-triphosphoryl-3',4'-trihydroxy-2'-oxopentyl)- amino-4-oxopyrimidine | cytosol | 3.5.4.16 | 152331_._17_._peg_._2328 | -
2-Amino-4-hydroxy-6-(erythro-1,2,3-trihydroxypropyl) dihydropteridine triphosphate hydrolase | 2,5-Diamino-6-(5'-triphosphoryl-3',4'-trihydroxy-2'-oxopentyl)- amino-4-oxopyrimidine → H2O + 7,8-Dihydroneopterin 3'-triphosphate | cytosol | 3.5.4.16 | 152331_._17_._peg_._2328 | -

Subsystem: Folate biosynthesis